Secondary Metabolites: Valine and L-Leucine Biosynthesis from Pyruvate (SMP0455452)

Organism: Fusobacterium nucleatum subsp. animalis 4_8
Category: Metabolite Pathway / Metabolic
Propagated by homology from SMP0000994

Summary
The biosynthesis of Valine and L-leucine from pyruvic acid starts with pyruvic acid interacting with a hydrogen ion through a acetolactate synthase / acetohydroxybutanoate synthase resulting in a release of a carbon dioxide, a (S)-2-acetolactate. The latter compound then interacts with a hydrogen ion through a NADPH-driven acetohydroxy acid isomeroreductase resulting in the release of a NADP, a (R) 2,3-dihydroxy-3-methylvalerate. The latter compound is then dehydrated by a dihydroxy acid dehydratase resulting in the release of a water molecule an 3-methyl-2-oxovaleric acid. The 3-methyl-2-oxovaleric acid can produce an L-valine by interacting with a L-glutamic acid through a Valine Transaminase resulting in the release of a Oxoglutaric acid and a L-valine. The 3-methyl-2-oxovaleric acid then interacts with an acetyl-CoA and a water molecule through a 2-isopropylmalate synthase resulting in the release of a hydrogen ion, a Coenzyme A and a 2-Isopropylmalic acid. The isopropylimalic acid is then hydrated by interacting with a isopropylmalate isomerase resulting in a 3-isopropylmalate. This compound then interacts with an NAD driven 3-isopropylmalate dehydrogenase resulting in a NADH, a hydrogen ion and a 2-isopropyl-3-oxosuccinate. The latter compound then interacts with hydrogen ion spontaneously resulting in a carbon dioxide and a ketoleucine. The ketoleucine then interacts with a L-glutamic acid through a branched-chain amino-acid aminotransferase resulting in the oxoglutaric acid and L-leucine.